Zeatin biosynthesis in Bacillus sp. JS
Subsystem of Path2Models BMID000000142568, a genome-scale metabolic model of Bacillus sp. JS. It holds 1 reaction and 1 gene.
The model assigns no subsystems; reactions are grouped by the KEGG pathway of their KEGG reaction, so a group may be only a fragment of its pathway. Arrows are two-way because the pipeline did not curate directions.

- Dimethylallyl diphosphate + polynucleotide <-> diphosphate(3-) + tRNA containing 6-isopentenyladenosine in the intracellular. delta2-isopentenyl-diphosphate:tRNA isopentenyltransferase (EC 2.5.1.75, 2.5.1.8), encoded by MY9_1884.